Histidine metabolism in an organism or community that the file does not name
Subsystem of iCth446 (TrinhLab/ctherm-gem), a genome-scale metabolic model of an organism or community that the file does not name. It holds 10 reactions.
The model file names no subsystems; reactions are grouped by the subsystem or pathway that their identifiers have in BiGG, VMH, KEGG or MetaCyc, so a group may be only a fragment of its pathway.

- ribose-5-phosphate + ATP ⇌ PRPP + AMP in the cytoplasm. Phosphoribosylpyrophosphate synthetase (EC 2.7.6.1), no gene assigned.
- PRPP + ATP → Phosphoribosyl-ATP + PPi in the cytoplasm. ATP phosphoribosyltransferase (EC 2.4.2.17), no gene assigned.
- Phosphoribosyl-ATP + H2O → PPi + Phosphoribosyl-AMP in the cytoplasm. Phosphoribosyl-ATP pyrophosphatase (EC 3.6.1.31), no gene assigned.
- H2O + Phosphoribosyl-AMP → phosphoribosylformiminoaicar-phosphate in the cytoplasm. Phosphoribosyl-AMP cyclohydrolase (EC 3.5.4.19), no gene assigned.
- phosphoribulosylformimino-AICAR-phosphate + L-Glutamine → D-erythro-imidazol-glycerol-phosphate + H+ + L-Glutamate + AICAR in the cytoplasm. Imidazole-glycerol-3-phosphate synthase (EC 2.4.2.-, 4.1.3.-, 4.3.2.), no gene assigned.
- L-Glutamate + imidazole acetol-phosphate → L-histidinol-phosphate + 2-Oxoglutarate in the cytoplasm. Histidinol-phosphate transaminase (EC 2.6.1.9), no gene assigned.
- L-histidinol-phosphate + H2O → L-Histidinol + Phosphate + H+ in the cytoplasm. Histidinol-phosphatase (EC 3.1.3.15), no gene assigned.
- L-Histidinol + 2 NAD + H2O → L-Histidine + 2 NADH + 3 H+ in the cytoplasm. Histidinol dehydrogenase (EC 1.1.1.23), no gene assigned.
- L-Histidine + H+ → Histamine + CO2 in the cytoplasm. Histidine decarboxylase (EC 4.1.1.22, 4.1.1.28), no gene assigned.
- D-erythro-imidazol-glycerol-phosphate → imidazole acetol-phosphate + H2O in the cytoplasm. Imidazoleglycerol-phosphate dehydratase (EC 4.2.1.19), no gene assigned.